One subsystem of GCF_000008545.1_ASM854v1 (knightmare0227/DuoMet), a genome-scale metabolic model of an organism or community that the file does not name: 7 reactions.
The model file names no subsystems; reactions are grouped by the subsystem or pathway that their identifiers have in BiGG, VMH, KEGG or MetaCyc, so a group may be only a fragment of its pathway.

- Choline sulfate + H2O → Choline + H+ + Sulfate in the cytosol. CHOLINE-SULFATASE-RXN (EC 3.1.6.6), no gene assigned. Rhea 20820, 20821; KEGG R01028; MetaNetX MNXR96704.
- Creatine cytosol + H2O → Sarcosine + Urea in the cytosol. Creatinase, no gene assigned.
- O2 + Sarcosine + 5,6,7,8-Tetrahydrofolate → Glycine + Hydrogen peroxide + 5,10-Methylenetetrahydrofolate in the cytosol. Sarcosine oxidase  tetrahydrofolate dependent, no gene assigned.
- L-Carnitine + NAD+ → 3 dehydrocarnitine + H+ + NADH in the cytosol. Carnitine 3 dehydrogenase, no gene assigned.
- 3 dehydrocarnitine + Succinyl-CoA → 3 dehydrocarnitine coenzyme A + Succinate in the cytosol. 3 oxoacid CoA transferase  Succinyl CoA dehydrocarnitine, no gene assigned.
- CoA + 3 dehydrocarnitine coenzyme A ⇌ Acetyl-CoA + Glycine betaine coenzyme A in the cytosol. Glycine betaine CoA C acetyltransferase, no gene assigned.
- Glycine betaine coenzyme A + H2O → CoA + Glycine betaine + H+ in the cytosol. Glycine betaine CoA thioesterase, no gene assigned.

Subsystem: Alternate Carbon and Nitrogen source, Amines and Polyamines Metabolism